MUC-GLYCAN DEG in an organism or community that the file does not name
Subsystem of Oscillatoria-nigro-viridis (paromita98/RECONSTRUCTION-OF-GENOME-SCALE-METABOLIC-MODEL), a genome-scale metabolic model of an organism or community that the file does not name. It holds 8 reactions.

1. chitobiose N-acetylglucosaminohydrolase (rxn00016_c0), EC 3.2.1.52, 3.2.1.29, 3.2.1.30
   H2O + Chitobiose -> 2 N-Acetyl-D-glucosamine  (cytosol)

2. beta-D-Galactosyl-1,4-beta-D-glucosylceramide N-acetylhexosaminohydrolase (rxn02495_c0), EC 3.2.1.52, 3.2.1.29, 3.2.1.30
   H2O + GA2 -> N-Acetyl-D-chondrosamine + LacCer  (cytosol)

3. Trihexosylceramide N-acetylhexosaminohydrolase (rxn02922_c0), EC 3.2.1.52, 3.2.1.29, 3.2.1.30
   H2O + Globoside -> N-Acetyl-D-chondrosamine + Trihexosylceramide  (cytosol)

4. N-Acetyl-D-galactosaminyl-(N-acetylneuraminyl)-D-galactosyl-D- glucosylceramide N-acetylhexosaminohydrolase (rxn06737_c0), EC 3.2.1.52, 3.2.1.29, 3.2.1.30
   H2O + GM2 -> N-Acetyl-D-chondrosamine + GM3  (cytosol)

5. chitobiose N-acetylglucosaminohydrolase (rxn15005_c0), EC 3.2.1.52, 3.2.1.29, 3.2.1.30
   H2O + Chitobiose -> 2 N-Acetyl-beta-D-glucosamine  (cytosol)

6. beta-D-Galactosyl-1,4-beta-D-glucosylceramide N-acetylhexosaminohydrolase (rxn15406_c0), EC 3.2.1.52, 3.2.1.29, 3.2.1.30
   H2O + GA2 -> LacCer + N-Acetyl-beta-D-galactosamine  (cytosol)

7. Trihexosylceramide N-acetylhexosaminohydrolase (rxn15451_c0), EC 3.2.1.52, 3.2.1.29, 3.2.1.30
   H2O + Globoside -> Trihexosylceramide + N-Acetyl-beta-D-galactosamine  (cytosol)

8. N-Acetyl-D-galactosaminyl-(N-acetylneuraminyl)-D-galactosyl-D- glucosylceramide N-acetylhexosaminohydrolase (rxn15478_c0), EC 3.2.1.52, 3.2.1.29, 3.2.1.30
   H2O + GM2 -> GM3 + N-Acetyl-beta-D-galactosamine  (cytosol)